One subsystem of ftINIT_iMiceBrain (BaloniLab/iMiceBrain), a genome-scale metabolic model of Mus musculus: 88 reactions and 11 genes.

- Adrenoyl Coenzyme A [cytoplasm] <=> Adrenoyl Coenzyme A [peroxisome]. Fatty acid intracellular transport, no gene assigned.
- 2-Oxoglutarate [cytoplasm] <=> 2-Oxoglutarate [peroxisome]. AKG transporter  peroxisome, no gene assigned.
- AMP [cytoplasm] <=> AMP [peroxisome]. AMP transporter, peroxisome, no gene assigned.
- D-Aspartate [peroxisome] <=> D-Aspartate [cytoplasm]. D-aspartate transport, peroxisomal, no gene assigned.
- ATP [cytoplasm] <=> ATP [peroxisome]. ATP transporter, peroxisomal, no gene assigned.
- CO2 [cytoplasm] <=> CO2 [peroxisome]. CO2 peroxisomal transport, no gene assigned.
- 4,8-Dimethylnonanoyl Carnitine [peroxisome] <=> 4,8-Dimethylnonanoyl Carnitine [mitochondrion]. Carnitine transport peroxisome to mitochondria, no gene assigned.
- Glycochenodeoxycholate [peroxisome] <=> Glycochenodeoxycholate [cytoplasm]. Bile acid intracellular transport, no gene assigned.
- 3Alpha,7Alpha-Dihydroxy-5Beta-Cholestanate [mitochondrion] <=> 3Alpha,7Alpha-Dihydroxy-5Beta-Cholestanate [peroxisome]. Lipid, flip-flop intracellular transport, no gene assigned.
- Formyl Coenzyme A [peroxisome] <=> Formyl Coenzyme A [cytoplasm]. Formyl coa transport, no gene assigned.
- Farnesyl Diphosphate [peroxisome] <=> Farnesyl Diphosphate [endoplasmic_reticulum]. Lipid, flip-flop intracellular transport, no gene assigned.
- Glycocholate [peroxisome] <=> Glycocholate [cytoplasm]. Bile acid intracellular transport, no gene assigned.
- Glycolate [cytoplasm] => Glycolate [peroxisome]. Glycolate transport, glyoxysome, no gene assigned.
- Hydrogen Peroxide [cytoplasm] <=> Hydrogen Peroxide [peroxisome]. Hydrogen peroxide transport via diffusion, glyoxysome, no gene assigned.
- Trans-Hexadec-2-Enoyl Coenzyme A [cytoplasm] <=> Trans-Hexadec-2-Enoyl Coenzyme A [peroxisome]. Hdd2coa intracellular transport, no gene assigned.
- Hexacosanoyl Coenzyme A [cytoplasm] <=> Hexacosanoyl Coenzyme A [peroxisome]. Fatty acid intracellular transport, no gene assigned.
- Hydroxymethylglutaryl Coenzyme A [cytoplasm] <=> Hydroxymethylglutaryl Coenzyme A [peroxisome]. Hydroxymethylglutaryl-CoA reversible peroxisomal transport, no gene assigned.
- 3-Hydroxypyruvate [cytoplasm] <=> 3-Hydroxypyruvate [peroxisome]. Hydroxypyruate transport, peroxisomal, no gene assigned.
- Hypoxanthine [cytoplasm] => Hypoxanthine [peroxisome]. Hypoxanthine diffusion in peroxisome, no gene assigned.
- Ammonium [cytoplasm] <=> Ammonium [peroxisome]. Ammonia peroxisomal transport, no gene assigned.
- Superoxide [cytoplasm] <=> Superoxide [peroxisome]. Superoxide anion transport via diffusion (peroxisome), no gene assigned.
- Oxygen [cytoplasm] <=> Oxygen [peroxisome]. O2 transport glycosome, no gene assigned.
- Oxalate [peroxisome] => Oxalate [cytoplasm]. Oxalate transport out of peroxisome, no gene assigned.
- Orthophosphate [cytoplasm] <=> Orthophosphate [peroxisome]. Phosphate transporter, peroxisome, no gene assigned.
- Pristanoyl Coenzyme A [peroxisome] <=> Pristanoyl Coenzyme A [cytoplasm]. Pristcoa peroxisomal transport, no gene assigned.
- Pristanic Acid [peroxisome] <=> Pristanic Acid [cytoplasm]. Prist peroxisomal transport, no gene assigned.
- Sarcosine [cytoplasm] => Sarcosine [peroxisome]. Sarcosine transport (peroxisomal), no gene assigned.
- Phytanoyl Coenzyme A [cytoplasm] <=> Phytanoyl Coenzyme A [peroxisome]. Sterol carrier protein 2, encoded by Scp2.
- 4,8 Dimethylnonanoyl Coenzyme A [cytoplasm] <=> 4,8 Dimethylnonanoyl Coenzyme A [peroxisome]. Sterol carrier protein 2, encoded by Scp2.
- L-Serine [cytoplasm] <=> L-Serine [peroxisome]. L-serine transport, peroxisomal, no gene assigned.
- Succinate [cytoplasm] <=> Succinate [peroxisome]. Succinate transporter, peroxisome, no gene assigned.
- Taurocholic acid [peroxisome] <=> Taurocholic acid [cytoplasm]. Bile acid intracellular transport, no gene assigned.
- Taurochenodeoxycholate [peroxisome] <=> Taurochenodeoxycholate [cytoplasm]. Bile acid intracellular transport, no gene assigned.
- Tetracosa-6,9,12,15,18-All-Cis-Pentaenoyl Coenzyme A [cytoplasm] <=> Tetracosa-6,9,12,15,18-All-Cis-Pentaenoyl Coenzyme A [peroxisome]. Fatty acid intracellular transport, no gene assigned.
- 3Alpha,7Alpha,12Alpha-Trihydroxy-5Beta-Cholestanoate [mitochondrion] <=> 3Alpha,7Alpha,12Alpha-Trihydroxy-5Beta-Cholestanoate [peroxisome]. Lipid, flip-flop intracellular transport, no gene assigned.
- 1-Piperideine-6-Carboxylate [cytoplasm] <=> 1-Piperideine-6-Carboxylate [peroxisome]. 2,3,4,5-Tetrahydropyridine-2-carboxylate transport, peroxisomal, no gene assigned.
- Urate [peroxisome] => Urate [cytoplasm]. Urate export from peroxisome, no gene assigned.
- Taurine [cytoplasm] => Taurine [peroxisome]. Neurotransmitter:Sodium Symporter (NSS) TCDB:2.A.22.3.3, encoded by Slc6a6.
- (R)-Mevalonate [cytoplasm] <=> (R)-Mevalonate [peroxisome]. MCT 1 Transport reaction, encoded by Slc16a1.
- ATP [endoplasmic_reticulum] + H2O [endoplasmic_reticulum] + 3Alpha,7Alpha-Dihydroxy-5Beta-Cholestanoyl Coenzyme A [endoplasmic_reticulum] => 3Alpha,7Alpha-Dihydroxy-5Beta-Cholestanoyl Coenzyme A [peroxisome] + ADP [endoplasmic_reticulum] + H+ [endoplasmic_reticulum] + Orthophosphate [endoplasmic_reticulum]. Postulated transport reaction, no gene assigned.
- H2O [cytoplasm] + ATP [cytoplasm] + Arachidonate [cytoplasm] => ADP [cytoplasm] + H+ [cytoplasm] + Orthophosphate [cytoplasm] + Arachidonate [peroxisome]. ATP-binding Cassette (ABC) TCDB:3.A.1.203.3, encoded by Abcd1.
- H2O [cytoplasm] + ATP [cytoplasm] + Hexadecanoate (N-C16:0) [cytoplasm] => ADP [cytoplasm] + H+ [cytoplasm] + Orthophosphate [cytoplasm] + Hexadecanoate (N-C16:0) [peroxisome]. ATP-binding Cassette (ABC) TCDB:3.A.1.203.3, encoded by Abcd1.
- H2O [cytoplasm] + ATP [cytoplasm] + Propanoyl Coenzyme A [cytoplasm] => ADP [cytoplasm] + H+ [cytoplasm] + Orthophosphate [cytoplasm] + Propanoyl Coenzyme A [peroxisome]. ATP-binding Cassette (ABC) TCDB:3.A.1.203.3, encoded by Abcd1.
- H2O [cytoplasm] + ATP [cytoplasm] + Choloyl Coenzyme A [cytoplasm] => ADP [cytoplasm] + H+ [cytoplasm] + Orthophosphate [cytoplasm] + Choloyl Coenzyme A [peroxisome]. ATP-binding Cassette (ABC) TCDB:3.A.1.203.3, encoded by Abcd1.
- H2O [cytoplasm] + ATP [cytoplasm] + Linoleic Coenzyme A [cytoplasm] => ADP [cytoplasm] + H+ [cytoplasm] + Orthophosphate [cytoplasm] + Linoleic Coenzyme A [peroxisome]. ATP-binding Cassette (ABC) TCDB:3.A.1.203.3, encoded by Abcd1.
- H2O [cytoplasm] + ATP [cytoplasm] + Arachidonoyl Coenzyme A [cytoplasm] => ADP [cytoplasm] + H+ [cytoplasm] + Orthophosphate [cytoplasm] + Arachidonoyl Coenzyme A [peroxisome]. ATP-binding Cassette (ABC) TCDB:3.A.1.203.3, encoded by Abcd1.
- H+ [peroxisome] + (S)-Lactate [peroxisome] <=> H+ [cytoplasm] + (S)-Lactate [cytoplasm]. Major Facilitator(MFS) TCDB:2.A.1.13.1, encoded by Slc16a1.
- H2O [cytoplasm] + ATP [cytoplasm] + Palmitoyl Coenzyme A (N-C16:0 Coenzyme A) [cytoplasm] => ADP [cytoplasm] + H+ [cytoplasm] + Orthophosphate [cytoplasm] + Palmitoyl Coenzyme A (N-C16:0 Coenzyme A) [peroxisome]. Fatty acyl-CoA peroxisomal transport via ABC system (16:0), encoded by Abcd1.
- O-Acetylcarnitine [peroxisome] <=> O-Acetylcarnitine [cytoplasm]. Acetylcarnitine transport out of peroxisome, encoded by Slc25a20.
- 4,8-Dimethylnonanoyl Carnitine [peroxisome] <=> 4,8-Dimethylnonanoyl Carnitine [cytoplasm]. Transport of dimethylnonanoylcarnitine from peroxisomes to cytosol, encoded by Slc25a20.
- H2O [cytoplasm] + ATP [cytoplasm] + (4Z,7Z,10Z,13Z,16Z)-Docosapentaenoyl Coenzyme A [cytoplasm] => ADP [cytoplasm] + H+ [cytoplasm] + Orthophosphate [cytoplasm] + (4Z,7Z,10Z,13Z,16Z)-Docosapentaenoyl Coenzyme A [peroxisome]. Transport of docosapentenoylcoa into peroxisomes., encoded by Abcd1 and Abcd2.
- H2O [cytoplasm] + ATP [cytoplasm] + Docosanoyl Coenzyme A [cytoplasm] => ADP [cytoplasm] + H+ [cytoplasm] + Orthophosphate [cytoplasm] + Docosanoyl Coenzyme A [peroxisome]. Transport of behenoylcoa into peroxisomes, encoded by Abcd1 and Abcd2.
- H2O [cytoplasm] + ATP [cytoplasm] + Tetracosanoyl Coenzyme A [cytoplasm] => ADP [cytoplasm] + H+ [cytoplasm] + Orthophosphate [cytoplasm] + Tetracosanoyl Coenzyme A [peroxisome]. Transport of Lignocericyl Coenzyme A from Cytosol to Peroxisome., encoded by Abcd1 and Abcd2.
- H2O [cytoplasm] + ATP [cytoplasm] + Cis-15-Tetracosenoyl Coenzyme A [cytoplasm] => ADP [cytoplasm] + H+ [cytoplasm] + Orthophosphate [cytoplasm] + Cis-15-Tetracosenoyl Coenzyme A [peroxisome]. Transport of nervonylcoa into peroxisomes, encoded by Abcd1 and Abcd2.
- H2O [cytoplasm] + ATP [cytoplasm] + Stearoyl Coenzyme A (N-C18:0 Coenzyme A) [cytoplasm] => ADP [cytoplasm] + H+ [cytoplasm] + Orthophosphate [cytoplasm] + Stearoyl Coenzyme A (N-C18:0 Coenzyme A) [peroxisome]. Transport of Stearoyl-CoA from cytosol to peroxisomes, encoded by Abcd1.
- H2O [cytoplasm] + ATP [cytoplasm] + Stearidonoyl Coenzyme A [cytoplasm] => ADP [cytoplasm] + H+ [cytoplasm] + Orthophosphate [cytoplasm] + Stearidonoyl Coenzyme A [peroxisome]. Transport of stearidonylcoa into peroxisomes., encoded by Abcd1.
- (S)-Lactate [peroxisome] => (S)-Lactate [cytoplasm]. Lactate transport, no gene assigned.
- Lithocholate [peroxisome] <=> Lithocholate [cytoplasm]. Transport of Lithocholate, Intracellular, no gene assigned.
- Sodium [cytoplasm] + L-Pipecolic Acid [cytoplasm] <=> L-Pipecolic Acid [peroxisome] + Sodium [peroxisome]. Transport of L-Pipecolic Acid by Sodium Symport, Intracellular, no gene assigned.
- Taurolithocholate [cytoplasm] <=> Taurolithocholate [peroxisome]. Transprot of Taurolithocholate, Peroxisomal, no gene assigned.
- 5-Guanidino-2-Oxopentanoic Acid [peroxisome] <=> 5-Guanidino-2-Oxopentanoic Acid [cytoplasm]. Transport of 5-Guanidino-2-Oxopentanoic Acid, Peroxisomal, no gene assigned.
- 5-Amino-2-Oxopentanoic Acid [peroxisome] <=> 5-Amino-2-Oxopentanoic Acid [cytoplasm]. Transport of 5-Amino-2-Oxopentanoic Acid, Peroxisome, no gene assigned.
- D-Arginine [cytoplasm] <=> D-Arginine [peroxisome]. Transport of D-Arginine, Peroxisome, no gene assigned.
- Leukotriene B4 [cytoplasm] <=> Leukotriene B4 [peroxisome]. HMR 1104, no gene assigned.
- W-Carboxy Leukotriene B4 [cytoplasm] <=> W-Carboxy Leukotriene B4 [peroxisome]. HMR 1135, no gene assigned.
- 20-COOH-10,11-Dihydro-Leukotriene B4 [cytoplasm] <=> 20-COOH-10,11-Dihydro-Leukotriene B4 [peroxisome]. HMR 1242, no gene assigned.
- 10,11-Dihydro-12-Epi-Leukotriene B4 [cytoplasm] <=> 10,11-Dihydro-12-Epi-Leukotriene B4 [peroxisome]. HMR 1283, no gene assigned.
- (25R)-3Alpha,7Alpha,12Alpha-Trihydroxy-5Beta-Cholestan-26-Oyl Coenzyme A [cytoplasm] <=> (25R)-3Alpha,7Alpha,12Alpha-Trihydroxy-5Beta-Cholestan-26-Oyl Coenzyme A [peroxisome]. 7Alpha-Hydroxycholest-4-En-3-One 12Alpha-Hydroxylase, encoded by Cyp8b1.
- Cholate [peroxisome] => Cholate [cytoplasm]. Cholate Coenzyme A Ligase, encoded by Slc27a5 or Slc27a2.
- 25(R)Tetrahca Coenzyme A [cytoplasm] => 25(R)Tetrahca Coenzyme A [peroxisome]. HMR 1758, no gene assigned.
- 3,7,24Thca Coenzyme A [cytoplasm] => 3,7,24Thca Coenzyme A [peroxisome]. HMR 1759, no gene assigned.
- Tricosanoyl Coenzyme A [cytoplasm] <=> Tricosanoyl Coenzyme A [peroxisome]. HMR 3018, encoded by Abcd1.
- 12Z,15Z,18Z,21Z-Tetracosatetraenoyl Coenzyme A [cytoplasm] <=> 12Z,15Z,18Z,21Z-Tetracosatetraenoyl Coenzyme A [peroxisome]. HMR 3021, encoded by Abcd1.
- 17Z-Hexacosenoyl Coenzyme A [cytoplasm] => 17Z-Hexacosenoyl Coenzyme A [peroxisome]. HMR 3023, encoded by Abcd1.
- Formaldehyde [cytoplasm] <=> Formaldehyde [peroxisome]. HMR 3867, no gene assigned.
- D-Ornithine [cytoplasm] <=> D-Ornithine [peroxisome]. HMR 9179, no gene assigned.
- Acetate [cytoplasm] <=> Acetate [peroxisome]. Acetate transport  peroxisomal, no gene assigned.
- Oxaloacetate [peroxisome] <=> Oxaloacetate [cytoplasm]. HMR 9680, no gene assigned.
- L-Carnitine [cytoplasm] + O-Acetylcarnitine [peroxisome] => O-Acetylcarnitine [cytoplasm] + L-Carnitine [peroxisome]. Carnitine acetylcarnitine carrier  peroxisomal, encoded by Crat.
- L-Carnitine [cytoplasm] + L-Palmitoylcarnitine [peroxisome] <=> L-Palmitoylcarnitine [cytoplasm] + L-Carnitine [peroxisome]. Facilitated diffusion, no gene assigned.
- L-Carnitine [peroxisome] + Malonyl-Carnitin [cytoplasm] => L-Carnitine [cytoplasm] + Malonyl-Carnitin [peroxisome]. Facilitated diffusion, no gene assigned.
- L-Carnitine [cytoplasm] + Octanoyl Carnitine [peroxisome] => L-Carnitine [peroxisome] + Octanoyl Carnitine [cytoplasm]. COT Facilitated diffusion, encoded by Crot.
- L-Carnitine + Butanoyl Coenzyme A <=> CoA + Butyryl Carnitine in the peroxisome. Esterification of Butyrylcoa to Butyrylcarnitine for Transport, encoded by Crot.
- Butyryl Carnitine [peroxisome] <=> Butyryl Carnitine [cytoplasm]. Transport of Bytyrylcarnitine from Peroxisomes, encoded by Slc25a20.
- L-Carnitine + Hexanoyl Coenzyme A (N-C6:0Coenzyme A) <=> CoA + Hexanoyl Carnitine in the peroxisome. Esterification of Of Hexanoylcoa for Transport into Cytosol, encoded by Crot.
- Hexanoyl Carnitine [peroxisome] <=> Hexanoyl Carnitine [cytoplasm]. Transport of Hexanoylcarnitine into Cytosol, encoded by Slc25a20.
- L-Carnitine [cytoplasm] + Linoleyl Carnitine [peroxisome] => L-Carnitine [peroxisome] + Linoleyl Carnitine [cytoplasm]. Facilitated diffusion, no gene assigned.
- L-Carnitine [cytoplasm] + C20:4 Carnitine [endoplasmic_reticulum] <=> C20:4 Carnitine [cytoplasm] + L-Carnitine [endoplasmic_reticulum]. Facilitated diffusion, no gene assigned.

Genes: Crat, Scp2, Slc6a6, Slc16a1, Crot, Abcd1, Slc25a20, Abcd2, Cyp8b1, Slc27a5, Slc27a2

Subsystem: Transport, peroxisomal